One subsystem of test_dfba_model (Halo-GEM), a genome-scale metabolic model of an organism that the file does not name: 104 reactions and 20 genes.

- (S)-3-Hydroxybutanoyl-CoA → pmet_RXN-11667 in the cytosol. 3-hydroxyacyl-CoA dehydratase (3-hydroxybutanoyl-CoA) (arm), no gene assigned.
- pmet_RXN-11667 + 0.00155475 prot_TD01GL001327 → H2O + Crotonoyl-CoA in the cytosol. 3-hydroxyacyl-CoA dehydratase (3-hydroxybutanoyl-CoA) (No1) (EC 4.2.1.150, 4.2.1.17, 4.2.1.55), encoded by TD01GL001327.
- H2O + Crotonoyl-CoA → pmet_RXN-11667_REV in the cytosol. 3-hydroxyacyl-CoA dehydratase (3-hydroxybutanoyl-CoA) (reversible) (arm), no gene assigned.
- pmet_RXN-11667_REV + 7.25151e-06 prot_TD01GL001327 → (S)-3-Hydroxybutanoyl-CoA in the cytosol. 3-hydroxyacyl-CoA dehydratase (3-hydroxybutanoyl-CoA) (reversible) (No1) (EC 4.2.1.150, 4.2.1.17, 4.2.1.55), encoded by TD01GL001327.
- Nicotinamide adenine dinucleotide + (S)-3-Hydroxybutanoyl-CoA → pmet_RXN-11662_REV in the cytosol. 3-hydroxyacyl-CoA dehydrogenase (acetoacetyl-CoA) (reversible) (arm), no gene assigned.
- pmet_RXN-11662_REV + 0.000183069 prot_TD01GL000991 → Acetoacetyl-CoA + Nicotinamide adenine dinucleotide - reduced + H+ in the cytosol. 3-hydroxyacyl-CoA dehydrogenase (acetoacetyl-CoA) (reversible) (No1) (EC 1.1.1.35), encoded by TD01GL000991.
- Acetoacetyl-CoA + Nicotinamide adenine dinucleotide - reduced + H+ → pmet_RXN-11662 in the cytosol. 3-hydroxyacyl-CoA dehydrogenase (acetoacetyl-CoA) (arm), no gene assigned.
- pmet_RXN-11662 + 1.49684e-06 prot_TD01GL000991 → Nicotinamide adenine dinucleotide + (S)-3-Hydroxybutanoyl-CoA in the cytosol. 3-hydroxyacyl-CoA dehydrogenase (acetoacetyl-CoA) (No1) (EC 1.1.1.35), encoded by TD01GL000991.
- pmet_RXN-11662 + 1.96633e-07 prot_TD01GL001327 → Nicotinamide adenine dinucleotide + (S)-3-Hydroxybutanoyl-CoA in the cytosol. 3-hydroxyacyl-CoA dehydrogenase (acetoacetyl-CoA) (No2) (EC 1.1.1.35), encoded by TD01GL001327.
- Acetoacetyl-CoA + Coenzyme A → pmet_ACETYL-COA-ACETYLTRANSFER-RXN_REV in the cytosol. Acetyl-CoA C-acetyltransferase (reversible) (arm), no gene assigned.
- pmet_ACETYL-COA-ACETYLTRANSFER-RXN_REV + 0.000318066 prot_TD01GL001328 → 2 Acetyl-CoA in the cytosol. Acetyl-CoA C-acetyltransferase (reversible) (No1) (EC 2.3.1.9), encoded by TD01GL001328.
- Acetyl-CoA + ATP + Bicarbonate + 2.02995e-08 prot_TD01GL000539 + 1.10774e-06 prot_TD01GL001636 + 3.46401e-06 prot_TD01GL002042 + 1.77383e-06 prot_TD01GL002043 → ADP + Phosphate + Malonyl CoA + H+ in the cytosol. Acetyl-CoA carboxylase (No1) (EC 6.4.1.2), encoded by TD01GL000539 and TD01GL001636 and TD01GL002042 and TD01GL002043.
- Acyl carrier protein + Malonyl CoA + 2.77778e-10 prot_TD01GL002266 + 2.33954e-07 prot_TD01GL002268 → Coenzyme A + Malonyl-[acyl-carrier protein] in the cytosol. Malonyl-CoA-ACP transacylase (No1) (EC 2.3.1.-, 2.3.1.0, 2.3.1.39, 2.3.1.85, 2.3.1.86), encoded by TD01GL002266 and TD01GL002268.
- Malonyl-[acyl-carrier protein] + H+ + 8.48555e-06 prot_TD01GL000147 → Acetyl-ACP + CO2 in the cytosol. Malonyl-ACP decarboxylase (No1) (EC 2.3.1.-, 4.1.1.87), encoded by TD01GL000147.
- Acetyl-ACP + Malonyl-[acyl-carrier protein] + H+ → pmet_3-OXOACYL-ACP-SYNTH-BASE-RXN in the cytosol. Beta-ketoacyl-ACP synthase (arm), no gene assigned.
- pmet_3-OXOACYL-ACP-SYNTH-BASE-RXN + 8.8142e-07 prot_TD01GL002265 → Acyl carrier protein + Acetoacetyl-ACP + CO2 in the cytosol. Beta-ketoacyl-ACP synthase (No1) (EC 2.3.1.-, 2.3.1.179, 2.3.1.180, 2.3.1.41, 2.3.1.85, 2.3.1.86), encoded by TD01GL002265.
- Acetyl-CoA + Acyl carrier protein + 0.00492973 prot_TD01GL001279 + 9.15468e-05 prot_TD01GL002266 → Acetyl-ACP + Coenzyme A in the cytosol. Acetyl-CoA ACP transacylase (No1) (EC 2.3.1.-, 2.3.1.179, 2.3.1.180, 2.3.1.38, 2.3.1.41, 2.3.1.85, 2.3.1.86), encoded by TD01GL001279 and TD01GL002266.
- Acetyl-ACP + Coenzyme A + 0.00121229 prot_TD01GL001279 + 1.74795e-07 prot_TD01GL002266 → Acetyl-CoA + Acyl carrier protein in the cytosol. Acetyl-CoA ACP transacylase (reversible) (No1) (EC 2.3.1.-, 2.3.1.179, 2.3.1.180, 2.3.1.38, 2.3.1.41, 2.3.1.85, 2.3.1.86), encoded by TD01GL001279 and TD01GL002266.
- Acetyl-CoA + Malonyl-[acyl-carrier protein] + H+ → pmet_2.3.1.180-RXN in the cytosol. Beta-ketoacyl-ACP synthase (2) (arm), no gene assigned.
- pmet_2.3.1.180-RXN + 0.000176893 prot_TD01GL003141 → Acetoacetyl-ACP + CO2 + Coenzyme A in the cytosol. Beta-ketoacyl-ACP synthase (2) (No1) (EC 2.3.1.180), encoded by TD01GL003141.
- pmet_2.3.1.180-RXN + 3.45032e-05 prot_TD01GL001279 → Acetoacetyl-ACP + CO2 + Coenzyme A in the cytosol. Beta-ketoacyl-ACP synthase (2) (No2) (EC 2.3.1.180), encoded by TD01GL001279.
- Acetyl-CoA + Hexanoyl-CoA (n-C6:0CoA) + 6.33867e-08 prot_TD01GL001328 → Coenzyme A + 3-Oxooctanoyl-CoA in the cytosol. Acetyl-CoA C-acyltransferase (hexanoyl-CoA) (r) (No1) (EC 2.3.1.9), encoded by TD01GL001328.
- 3-Oxooctanoyl-CoA + Nicotinamide adenine dinucleotide - reduced + H+ + 1.93208e-05 prot_TD01GL001327 → (S)-3-Hydroxyoctanoyl-CoA + Nicotinamide adenine dinucleotide in the cytosol. 3-hydroxyacyl-CoA dehydrogenase (3-oxooctanoyl-CoA) (No1) (EC 1.1.1.211, 1.1.1.35), encoded by TD01GL001327.
- (S)-3-Hydroxyoctanoyl-CoA + Nicotinamide adenine dinucleotide + 1.48223e-05 prot_TD01GL001327 → 3-Oxooctanoyl-CoA + Nicotinamide adenine dinucleotide - reduced + H+ in the cytosol. 3-hydroxyacyl-CoA dehydrogenase (3-oxooctanoyl-CoA) (reversible) (No1) (EC 1.1.1.211, 1.1.1.35), encoded by TD01GL001327.
- Coenzyme A + 3-Oxooctanoyl-CoA + 2.82519e-06 prot_TD01GL001328 → Acetyl-CoA + Hexanoyl-CoA (n-C6:0CoA) in the cytosol. Acetyl-CoA C-acyltransferase (hexanoyl-CoA) (r) (reversible) (No1) (EC 2.3.1.9), encoded by TD01GL001328.
- Acetyl-CoA + Dodecanoyl-CoA (n-C12:0CoA) + 8.69062e-06 prot_TD01GL001328 → Coenzyme A + 3-Oxotetradecanoyl-CoA in the cytosol. Acetyl-CoA C-acyltransferase (dodecanoyl-CoA) (r) (No1) (EC 2.3.1.16, 2.3.1.9), encoded by TD01GL001328.
- 3-Oxotetradecanoyl-CoA + Nicotinamide adenine dinucleotide - reduced + H+ + 0.000177735 prot_TD01GL001327 → (S)-3-Hydroxytetradecanoyl-CoA + Nicotinamide adenine dinucleotide in the cytosol. 3-hydroxyacyl-CoA dehydrogenase (3-oxotetradecanoyl-CoA) (No1) (EC 1.1.1.211, 1.1.1.35), encoded by TD01GL001327.
- (S)-3-Hydroxytetradecanoyl-CoA + 4.43804e-05 prot_TD01GL001327 → Trans-Tetradec-2-enoyl-CoA + H2O in the cytosol. 3-hydroxyacyl-CoA dehydratase (3-hydroxytetradecanoyl-CoA) (No1) (EC 4.2.1.17, 4.2.1.74), encoded by TD01GL001327.
- Trans-Tetradec-2-enoyl-CoA + H2O + 8.04759e-07 prot_TD01GL001327 → (S)-3-Hydroxytetradecanoyl-CoA in the cytosol. 3-hydroxyacyl-CoA dehydratase (3-hydroxytetradecanoyl-CoA) (reversible) (No1) (EC 4.2.1.17, 4.2.1.74), encoded by TD01GL001327.
- (S)-3-Hydroxytetradecanoyl-CoA + Nicotinamide adenine dinucleotide + 4.4808e-06 prot_TD01GL001327 → 3-Oxotetradecanoyl-CoA + Nicotinamide adenine dinucleotide - reduced + H+ in the cytosol. 3-hydroxyacyl-CoA dehydrogenase (3-oxotetradecanoyl-CoA) (reversible) (No1) (EC 1.1.1.211, 1.1.1.35), encoded by TD01GL001327.
- Coenzyme A + 3-Oxotetradecanoyl-CoA + 2.26318e-08 prot_TD01GL001328 → Acetyl-CoA + Dodecanoyl-CoA (n-C12:0CoA) in the cytosol. Acetyl-CoA C-acyltransferase (dodecanoyl-CoA) (r) (reversible) (No1) (EC 2.3.1.16, 2.3.1.9), encoded by TD01GL001328.
- Acetyl-CoA + Decanoyl-CoA (n-C10:0CoA) + 0.00667542 prot_TD01GL001328 → Coenzyme A + 3-Oxododecanoyl-CoA in the cytosol. Acetyl-CoA C-acyltransferase (decanoyl-CoA) (r) (No1) (EC 2.3.1.9), encoded by TD01GL001328.
- 3-Oxododecanoyl-CoA + Nicotinamide adenine dinucleotide - reduced + H+ + 0.0134377 prot_TD01GL001327 → (S)-3-Hydroxydodecanoyl-CoA + Nicotinamide adenine dinucleotide in the cytosol. 3-hydroxyacyl-CoA dehydrogenase (3-oxododecanoyl-CoA) (No1) (EC 1.1.1.211, 1.1.1.35), encoded by TD01GL001327.
- (S)-3-Hydroxydodecanoyl-CoA + 3.21297e-10 prot_TD01GL001327 → H2O + Trans-Dodec-2-enoyl-CoA in the cytosol. 3-hydroxyacyl-CoA dehydratase (3-hydroxydodecanoyl-CoA) (No1) (EC 4.2.1.17, 4.2.1.74), encoded by TD01GL001327.
- H2O + Trans-Dodec-2-enoyl-CoA + 0.0284658 prot_TD01GL001327 → (S)-3-Hydroxydodecanoyl-CoA in the cytosol. 3-hydroxyacyl-CoA dehydratase (3-hydroxydodecanoyl-CoA) (reversible) (No1) (EC 4.2.1.17, 4.2.1.74), encoded by TD01GL001327.
- (S)-3-Hydroxydodecanoyl-CoA + Nicotinamide adenine dinucleotide + 0.00478716 prot_TD01GL001327 → 3-Oxododecanoyl-CoA + Nicotinamide adenine dinucleotide - reduced + H+ in the cytosol. 3-hydroxyacyl-CoA dehydrogenase (3-oxododecanoyl-CoA) (reversible) (No1) (EC 1.1.1.211, 1.1.1.35), encoded by TD01GL001327.
- Coenzyme A + 3-Oxododecanoyl-CoA + 2.60839e-06 prot_TD01GL001328 → Acetyl-CoA + Decanoyl-CoA (n-C10:0CoA) in the cytosol. Acetyl-CoA C-acyltransferase (decanoyl-CoA) (r) (reversible) (No1) (EC 2.3.1.9), encoded by TD01GL001328.
- Acetyl-CoA + Octanoyl-CoA (n-C8:0CoA) + 1.99268e-05 prot_TD01GL001328 → Coenzyme A + 3-Oxodecanoyl-CoA in the cytosol. Acetyl-CoA C-acyltransferase (octanoyl-CoA) (r) (No1) (EC 2.3.1.16, 2.3.1.9), encoded by TD01GL001328.
- 3-Oxodecanoyl-CoA + Nicotinamide adenine dinucleotide - reduced + H+ + 3.27996e-05 prot_TD01GL001327 → (S)-3-Hydroxydecanoyl-CoA + Nicotinamide adenine dinucleotide in the cytosol. 3-hydroxyacyl-CoA dehydrogenase (3-oxodecanoyl-CoA) (No1) (EC 1.1.1.211, 1.1.1.35), encoded by TD01GL001327.
- (S)-3-Hydroxydecanoyl-CoA + Nicotinamide adenine dinucleotide + 0.00322663 prot_TD01GL001327 → 3-Oxodecanoyl-CoA + Nicotinamide adenine dinucleotide - reduced + H+ in the cytosol. 3-hydroxyacyl-CoA dehydrogenase (3-oxodecanoyl-CoA) (reversible) (No1) (EC 1.1.1.211, 1.1.1.35), encoded by TD01GL001327.
- Coenzyme A + 3-Oxodecanoyl-CoA + 0.000718496 prot_TD01GL001328 → Acetyl-CoA + Octanoyl-CoA (n-C8:0CoA) in the cytosol. Acetyl-CoA C-acyltransferase (octanoyl-CoA) (r) (reversible) (No1) (EC 2.3.1.16, 2.3.1.9), encoded by TD01GL001328.
- Acetyl-CoA + Palmitoyl-CoA (n-C16:0CoA) → Coenzyme A + 3-Oxooctadecanoyl-CoA in the cytosol. Acetyl-CoA acyltransferase (hexadecanoyl-CoA), (r) (reversible), encoded by TD01GL001328.
- 3-Oxooctadecanoyl-CoA + Nicotinamide adenine dinucleotide - reduced + H+ + 0.094534 prot_TD01GL001327 → (S)-3-Hydroxyoctadecanoyl-CoA + Nicotinamide adenine dinucleotide in the cytosol. 3-hydroxyacyl-CoA dehydrogenase (3-oxooctadecanoyl-CoA), peroxisomal (No1) (EC 1.1.1.35), encoded by TD01GL001327.
- (S)-3-Hydroxyoctadecanoyl-CoA + Nicotinamide adenine dinucleotide + 0.00525343 prot_TD01GL001327 → 3-Oxooctadecanoyl-CoA + Nicotinamide adenine dinucleotide - reduced + H+ in the cytosol. 3-hydroxyacyl-CoA dehydrogenase (3-oxooctadecanoyl-CoA), peroxisomal (reversible) (No1) (EC 1.1.1.35), encoded by TD01GL001327.
- Coenzyme A + 3-Oxooctadecanoyl-CoA → Acetyl-CoA + Palmitoyl-CoA (n-C16:0CoA) in the cytosol. Acetyl-CoA acyltransferase (hexadecanoyl-CoA), (r), encoded by TD01GL001328.
- Acetyl-CoA + Tetradecanoyl-CoA (n-C14:0CoA) + 2.30305e-09 prot_TD01GL001328 → 3-Oxohexadecanoyl-CoA + Coenzyme A in the cytosol. Acetyl-CoA C-acyltransferase (tetradecanoyl-CoA) (r) (No1) (EC 2.3.1.155, 2.3.1.16, 2.3.1.9), encoded by TD01GL001328.
- 3-Oxohexadecanoyl-CoA + Nicotinamide adenine dinucleotide - reduced + H+ + 4.72937e-06 prot_TD01GL001327 → (S)-3-Hydroxyhexadecanoyl-CoA + Nicotinamide adenine dinucleotide in the cytosol. 3-hydroxyacyl-CoA dehydrogenase (3-oxohexadecanoyl-CoA) (No1) (EC 1.1.1.211, 1.1.1.35), encoded by TD01GL001327.
- (S)-3-Hydroxyhexadecanoyl-CoA + 4.13248e-06 prot_TD01GL001327 → H2O + Trans-Hexadec-2-enoyl-CoA in the cytosol. 3-hydroxyacyl-CoA dehydratase (3-hydroxyhexadecanoyl-CoA) (No1) (EC 4.2.1.17, 4.2.1.74), encoded by TD01GL001327.
- H2O + Trans-Hexadec-2-enoyl-CoA + 6.3107e-05 prot_TD01GL001327 → (S)-3-Hydroxyhexadecanoyl-CoA in the cytosol. 3-hydroxyacyl-CoA dehydratase (3-hydroxyhexadecanoyl-CoA) (reversible) (No1) (EC 4.2.1.17, 4.2.1.74), encoded by TD01GL001327.
- (S)-3-Hydroxyhexadecanoyl-CoA + Nicotinamide adenine dinucleotide + 0.000629533 prot_TD01GL001327 → 3-Oxohexadecanoyl-CoA + Nicotinamide adenine dinucleotide - reduced + H+ in the cytosol. 3-hydroxyacyl-CoA dehydrogenase (3-oxohexadecanoyl-CoA) (reversible) (No1) (EC 1.1.1.211, 1.1.1.35), encoded by TD01GL001327.
- 3-Oxohexadecanoyl-CoA + Coenzyme A + 7.26867e-07 prot_TD01GL001328 → Acetyl-CoA + Tetradecanoyl-CoA (n-C14:0CoA) in the cytosol. Acetyl-CoA C-acyltransferase (tetradecanoyl-CoA) (r) (reversible) (No1) (EC 2.3.1.155, 2.3.1.16, 2.3.1.9), encoded by TD01GL001328.
- Acetyl-CoA + Butanoyl-CoA → pmet_RXN-12565 in the cytosol. Acetyl-CoA C-acyltransferase (butanoyl-CoA) (r) (arm), no gene assigned.
- pmet_RXN-12565 + 0.000162004 prot_TD01GL001328 → Coenzyme A + 3-Oxohexanoyl-CoA in the cytosol. Acetyl-CoA C-acyltransferase (butanoyl-CoA) (r) (No1) (EC 2.3.1.16, 2.3.1.9), encoded by TD01GL001328.
- 3-Oxohexanoyl-CoA + Nicotinamide adenine dinucleotide - reduced + H+ + 3.71782e-06 prot_TD01GL001327 → Nicotinamide adenine dinucleotide + (S)-3-Hydroxyhexanoyl-CoA in the cytosol. 3-hydroxyacyl-CoA dehydrogenase (3-oxohexanoyl-CoA) (No1) (EC 1.1.1.211, 1.1.1.35), encoded by TD01GL001327.
- (S)-3-Hydroxyhexanoyl-CoA + 3.72621e-07 prot_TD01GL001327 → H2O + Trans-Hex-2-enoyl-CoA in the cytosol. 3-hydroxyacyl-CoA dehydratase (3-hydroxyhexanoyl-CoA) (No1) (EC 4.2.1.17, 4.2.1.74), encoded by TD01GL001327.
- H2O + Trans-Hex-2-enoyl-CoA + 0.00726845 prot_TD01GL001327 → (S)-3-Hydroxyhexanoyl-CoA in the cytosol. 3-hydroxyacyl-CoA dehydratase (3-hydroxyhexanoyl-CoA) (reversible) (No1) (EC 4.2.1.17, 4.2.1.74), encoded by TD01GL001327.
- Nicotinamide adenine dinucleotide + (S)-3-Hydroxyhexanoyl-CoA + 0.00102714 prot_TD01GL001327 → 3-Oxohexanoyl-CoA + Nicotinamide adenine dinucleotide - reduced + H+ in the cytosol. 3-hydroxyacyl-CoA dehydrogenase (3-oxohexanoyl-CoA) (reversible) (No1) (EC 1.1.1.211, 1.1.1.35), encoded by TD01GL001327.
- Coenzyme A + 3-Oxohexanoyl-CoA → pmet_RXN-12565_REV in the cytosol. Acetyl-CoA C-acyltransferase (butanoyl-CoA) (r) (reversible) (arm), no gene assigned.
- pmet_RXN-12565_REV + 9.88017e-10 prot_TD01GL001328 → Acetyl-CoA + Butanoyl-CoA in the cytosol. Acetyl-CoA C-acyltransferase (butanoyl-CoA) (r) (reversible) (No1) (EC 2.3.1.16, 2.3.1.9), encoded by TD01GL001328.
- 2 Acetyl-CoA → pmet_ACETYL-COA-ACETYLTRANSFER-RXN in the cytosol. Acetyl-CoA C-acetyltransferase (arm), no gene assigned.
- pmet_ACETYL-COA-ACETYLTRANSFER-RXN + 9.17811e-06 prot_TD01GL001328 → Acetoacetyl-CoA + Coenzyme A in the cytosol. Acetyl-CoA C-acetyltransferase (No1) (EC 2.3.1.9), encoded by TD01GL001328.
- pmet_ACETYL-COA-ACETYLTRANSFER-RXN + 5.08095e-07 prot_TD01GL000367 → Acetoacetyl-CoA + Coenzyme A in the cytosol. Acetyl-CoA C-acetyltransferase (No2) (EC 2.3.1.9), encoded by TD01GL000367.
- pmet_ACETYL-COA-ACETYLTRANSFER-RXN + 1.45779e-06 prot_TD01GL001300 → Acetoacetyl-CoA + Coenzyme A in the cytosol. Acetyl-CoA C-acetyltransferase (No3) (EC 2.3.1.9), encoded by TD01GL001300.
- pmet_ACETYL-COA-ACETYLTRANSFER-RXN + 1.66344e-06 prot_TD01GL001318 → Acetoacetyl-CoA + Coenzyme A in the cytosol. Acetyl-CoA C-acetyltransferase (No4) (EC 2.3.1.9), encoded by TD01GL001318.
- Acetyl-CoA + Oxalate → Acetate + Oxalyl-CoA in the cytosol. Acetyl-CoA:oxalate CoA-transferase, encoded by TD01GL000714.
- Acetate + Oxalyl-CoA → Acetyl-CoA + Oxalate in the cytosol. Acetyl-CoA:oxalate CoA-transferase (reversible), encoded by TD01GL000714.
- Butanoyl-CoA + Flavin adenine dinucleotide oxidized + 2.092e-08 prot_TD01GL002124 → Crotonoyl-CoA + Flavin adenine dinucleotide reduced in the cytosol. Acyl-CoA dehydrogenase (butanoyl-CoA) (No1) (EC 1.3.3.6, 1.3.8.1, 1.3.8.7, 1.3.99.-, 1.3.99.3), encoded by TD01GL002124.
- Crotonoyl-CoA + Flavin adenine dinucleotide reduced → Butanoyl-CoA + Flavin adenine dinucleotide oxidized in the cytosol. Acyl-CoA dehydrogenase (butanoyl-CoA), encoded by TD01GL002202.
- pmet_RXN-12565_REV + 3.50068e-05 prot_TD01GL001318 → Acetyl-CoA + Butanoyl-CoA in the cytosol. Acetyl-CoA C-acyltransferase (butanoyl-CoA) (r) (reversible) (No2) (EC 2.3.1.16, 2.3.1.9), encoded by TD01GL001318.
- Trans-Hex-2-enoyl-CoA + Flavin adenine dinucleotide reduced + 3.20414e-09 prot_TD01GL002124 → Flavin adenine dinucleotide oxidized + Hexanoyl-CoA (n-C6:0CoA) in the cytosol. Acyl-CoA dehydrogenase (hexanoyl-CoA) (reversible) (No1) (EC 1.3.99.3), encoded by TD01GL002124.
- Flavin adenine dinucleotide oxidized + Hexanoyl-CoA (n-C6:0CoA) + 0.000183875 prot_TD01GL002124 → Trans-Hex-2-enoyl-CoA + Flavin adenine dinucleotide reduced in the cytosol. Acyl-CoA dehydrogenase (hexanoyl-CoA) (No1) (EC 1.3.99.3), encoded by TD01GL002124.
- pmet_RXN-12565 + 7.56698e-08 prot_TD01GL001318 → Coenzyme A + 3-Oxohexanoyl-CoA in the cytosol. Acetyl-CoA C-acyltransferase (butanoyl-CoA) (r) (No2) (EC 2.3.1.16, 2.3.1.9), encoded by TD01GL001318.
- Flavin adenine dinucleotide oxidized + Tetradecanoyl-CoA (n-C14:0CoA) + 1.0939e-05 prot_TD01GL002124 → Trans-Tetradec-2-enoyl-CoA + Flavin adenine dinucleotide reduced in the cytosol. Acyl-CoA dehydrogenase (tetradecanoyl-CoA) (No1) (EC 1.3.3.6, 1.3.8.7, 1.3.8.8, 1.3.8.9, 1.3.99.-, 1.3.99.3), encoded by TD01GL002124.
- Trans-Tetradec-2-enoyl-CoA + 2.56105e-05 prot_TD01GL001327 → Tetradecenoyl-CoA (n-C14:1CoA) in the cytosol. 3-cis-2-trans-enoyl-CoA isomerase (reversible) (No1) (EC 5.3.3.8), encoded by TD01GL001327.
- 0.000197683 prot_TD01GL001327 + Tetradecenoyl-CoA (n-C14:1CoA) → Trans-Tetradec-2-enoyl-CoA in the cytosol. 3-cis-2-trans-enoyl-CoA isomerase (No1) (EC 5.3.3.8), encoded by TD01GL001327.
- Trans-Tetradec-2-enoyl-CoA + Flavin adenine dinucleotide reduced + 0.000106679 prot_TD01GL002124 → Flavin adenine dinucleotide oxidized + Tetradecanoyl-CoA (n-C14:0CoA) in the cytosol. Acyl-CoA dehydrogenase (tetradecanoyl-CoA) (reversible) (No1) (EC 1.3.3.6, 1.3.8.7, 1.3.8.8, 1.3.8.9, 1.3.99.-, 1.3.99.3), encoded by TD01GL002124.
- Trans-Hexadec-2-enoyl-CoA + 3.20641e-06 prot_TD01GL001327 → Hexadecenoyl-CoA (n-C16:1CoA) in the cytosol. 3-cis-2-trans-enoyl-CoA isomerase (reversible) (No1) (EC 5.3.3.8), encoded by TD01GL001327.
- Hexadecenoyl-CoA (n-C16:1CoA) + 2.93209e-08 prot_TD01GL001327 → Trans-Hexadec-2-enoyl-CoA in the cytosol. 3-cis-2-trans-enoyl-CoA isomerase (No1) (EC 5.3.3.8), encoded by TD01GL001327.
- Trans-Hexadec-2-enoyl-CoA + Flavin adenine dinucleotide reduced + 6.95912e-08 prot_TD01GL002124 → Flavin adenine dinucleotide oxidized + Palmitoyl-CoA (n-C16:0CoA) in the cytosol. Acyl-CoA dehydrogenase (hexadecanoyl-CoA) (reversible) (No1) (EC 1.3.3.6, 1.3.8.7, 1.3.8.8, 1.3.8.9, 1.3.99.-, 1.3.99.3), encoded by TD01GL002124.
- Flavin adenine dinucleotide oxidized + Palmitoyl-CoA (n-C16:0CoA) + 6.31009e-07 prot_TD01GL002124 → Trans-Hexadec-2-enoyl-CoA + Flavin adenine dinucleotide reduced in the cytosol. Acyl-CoA dehydrogenase (hexadecanoyl-CoA) (No1) (EC 1.3.3.6, 1.3.8.7, 1.3.8.8, 1.3.8.9, 1.3.99.-, 1.3.99.3), encoded by TD01GL002124.
- (S)-3-Hydroxyoctadecanoyl-CoA + 3.18109e-05 prot_TD01GL001327 → Trans-Octadec-2-enoyl-CoA + H2O in the cytosol. 3-hydroxyacyl-CoA dehydratase (3-hydroxyoctadecanoyl-CoA) (No1) (EC 4.2.1.134, 4.2.1.17), encoded by TD01GL001327.
- Trans-Octadec-2-enoyl-CoA + 6.29444e-06 prot_TD01GL001327 → Octadecenoyl-CoA (n-C18:1CoA) in the cytosol. 3-cis-2-trans-enoyl-CoA isomerase (reversible) (No1) (EC 5.3.3.8), encoded by TD01GL001327.
- Octadecenoyl-CoA (n-C18:1CoA) + 0.0162793 prot_TD01GL001327 → Trans-Octadec-2-enoyl-CoA in the cytosol. 3-cis-2-trans-enoyl-CoA isomerase (No1) (EC 5.3.3.8), encoded by TD01GL001327.
- Trans-Octadec-2-enoyl-CoA + H2O + 1.05973e-07 prot_TD01GL001327 → (S)-3-Hydroxyoctadecanoyl-CoA in the cytosol. 3-hydroxyacyl-CoA dehydratase (3-hydroxyoctadecanoyl-CoA) (reversible) (No1) (EC 4.2.1.134, 4.2.1.17), encoded by TD01GL001327.
- Trans-Octadec-2-enoyl-CoA + Flavin adenine dinucleotide reduced → Flavin adenine dinucleotide oxidized + Stearoyl-CoA (n-C18:0CoA) in the cytosol. Acyl-CoA dehydrogenase (octadecanoyl-CoA) (reversible), encoded by TD01GL002124.
- Flavin adenine dinucleotide oxidized + Stearoyl-CoA (n-C18:0CoA) → Trans-Octadec-2-enoyl-CoA + Flavin adenine dinucleotide reduced in the cytosol. Acyl-CoA dehydrogenase (octadecanoyl-CoA), encoded by TD01GL002124.
- Octanoyl-CoA (n-C8:0CoA) + Flavin adenine dinucleotide oxidized + 0.428775 prot_TD01GL002124 → Trans-Oct-2-enoyl-CoA + Flavin adenine dinucleotide reduced in the cytosol. Acyl-CoA dehydrogenase (octanoyl-CoA) (No1) (EC 1.3.3.6, 1.3.8.7, 1.3.8.8, 1.3.99.-, 1.3.99.3), encoded by TD01GL002124.
- H2O + Trans-Oct-2-enoyl-CoA + 0.00012414 prot_TD01GL001327 → (S)-3-Hydroxyoctanoyl-CoA in the cytosol. 3-hydroxyacyl-CoA dehydratase (3-hydroxyoctanoyl-CoA) (reversible) (No1) (EC 4.2.1.17, 4.2.1.74), encoded by TD01GL001327.
- (S)-3-Hydroxyoctanoyl-CoA + 2.7855e-08 prot_TD01GL001327 → H2O + Trans-Oct-2-enoyl-CoA in the cytosol. 3-hydroxyacyl-CoA dehydratase (3-hydroxyoctanoyl-CoA) (No1) (EC 4.2.1.17, 4.2.1.74), encoded by TD01GL001327.
- Trans-Oct-2-enoyl-CoA + Flavin adenine dinucleotide reduced + 3.47719e-06 prot_TD01GL002124 → Octanoyl-CoA (n-C8:0CoA) + Flavin adenine dinucleotide oxidized in the cytosol. Acyl-CoA dehydrogenase (octanoyl-CoA) (reversible) (No1) (EC 1.3.3.6, 1.3.8.7, 1.3.8.8, 1.3.99.-, 1.3.99.3), encoded by TD01GL002124.
- (S)-3-Hydroxydecanoyl-CoA + 6.8338e-06 prot_TD01GL001327 → H2O + Trans-Dec-2-enoyl-CoA in the cytosol. 3-hydroxyacyl-CoA dehydratase (3-hydroxydecanoyl-CoA) (No1) (EC 4.2.1.17, 4.2.1.74), encoded by TD01GL001327.
- H2O + Trans-Dec-2-enoyl-CoA + 0.000486234 prot_TD01GL001327 → (S)-3-Hydroxydecanoyl-CoA in the cytosol. 3-hydroxyacyl-CoA dehydratase (3-hydroxydecanoyl-CoA) (reversible) (No1) (EC 4.2.1.17, 4.2.1.74), encoded by TD01GL001327.
- Flavin adenine dinucleotide reduced + Trans-Dec-2-enoyl-CoA + 5.48249e-07 prot_TD01GL002124 → Flavin adenine dinucleotide oxidized + Decanoyl-CoA (n-C10:0CoA) in the cytosol. Acyl-CoA dehydrogenase (decanoyl-CoA) (reversible) (No1) (EC 1.3.99.3), encoded by TD01GL002124.
- Flavin adenine dinucleotide oxidized + Decanoyl-CoA (n-C10:0CoA) + 1.14792e-05 prot_TD01GL002124 → Flavin adenine dinucleotide reduced + Trans-Dec-2-enoyl-CoA in the cytosol. Acyl-CoA dehydrogenase (decanoyl-CoA) (No1) (EC 1.3.99.3), encoded by TD01GL002124.
- Trans-Dodec-2-enoyl-CoA + Flavin adenine dinucleotide reduced + 2.83824e-06 prot_TD01GL002124 → Flavin adenine dinucleotide oxidized + Dodecanoyl-CoA (n-C12:0CoA) in the cytosol. Acyl-CoA dehydrogenase (dodecanoyl-CoA) (reversible) (No1) (EC 1.3.3.6, 1.3.8.7, 1.3.8.8, 1.3.99.-, 1.3.99.3), encoded by TD01GL002124.
- Flavin adenine dinucleotide oxidized + Dodecanoyl-CoA (n-C12:0CoA) + 9.54825e-06 prot_TD01GL002124 → Trans-Dodec-2-enoyl-CoA + Flavin adenine dinucleotide reduced in the cytosol. Acyl-CoA dehydrogenase (dodecanoyl-CoA) (No1) (EC 1.3.3.6, 1.3.8.7, 1.3.8.8, 1.3.99.-, 1.3.99.3), encoded by TD01GL002124.
- pmet_3-OXOACYL-ACP-SYNTH-BASE-RXN + 0.0222207 prot_TD01GL000147 → Acyl carrier protein + Acetoacetyl-ACP + CO2 in the cytosol. Beta-ketoacyl-ACP synthase (No2) (EC 2.3.1.-, 2.3.1.179, 2.3.1.180, 2.3.1.41, 2.3.1.85, 2.3.1.86), encoded by TD01GL000147.
- Coenzyme A + Malonyl-[acyl-carrier protein] + 0.00137471 prot_TD01GL002266 + 2.72388e-09 prot_TD01GL002268 → Acyl carrier protein + Malonyl CoA in the cytosol. Malonyl-CoA-ACP transacylase (reversible) (No1) (EC 2.3.1.-, 2.3.1.0, 2.3.1.39, 2.3.1.85, 2.3.1.86), encoded by TD01GL002266 and TD01GL002268.
- pmet_ACETYL-COA-ACETYLTRANSFER-RXN_REV + 2.17984e-09 prot_TD01GL000367 → 2 Acetyl-CoA in the cytosol. Acetyl-CoA C-acetyltransferase (reversible) (No2) (EC 2.3.1.9), encoded by TD01GL000367.
- pmet_ACETYL-COA-ACETYLTRANSFER-RXN_REV + 3.76983e-05 prot_TD01GL001300 → 2 Acetyl-CoA in the cytosol. Acetyl-CoA C-acetyltransferase (reversible) (No3) (EC 2.3.1.9), encoded by TD01GL001300.
- pmet_ACETYL-COA-ACETYLTRANSFER-RXN_REV + 4.75098e-08 prot_TD01GL001318 → 2 Acetyl-CoA in the cytosol. Acetyl-CoA C-acetyltransferase (reversible) (No4) (EC 2.3.1.9), encoded by TD01GL001318.
- pmet_RXN-11662_REV + 0.000168971 prot_TD01GL001327 → Acetoacetyl-CoA + Nicotinamide adenine dinucleotide - reduced + H+ in the cytosol. 3-hydroxyacyl-CoA dehydrogenase (acetoacetyl-CoA) (reversible) (No2) (EC 1.1.1.35), encoded by TD01GL001327.
- pmet_RXN-11667_REV + 2.77778e-10 prot_TD01GL000992 → (S)-3-Hydroxybutanoyl-CoA in the cytosol. 3-hydroxyacyl-CoA dehydratase (3-hydroxybutanoyl-CoA) (reversible) (No2) (EC 4.2.1.150, 4.2.1.17, 4.2.1.55), encoded by TD01GL000992.
- pmet_RXN-11667 + 3.8745e-06 prot_TD01GL000992 → H2O + Crotonoyl-CoA in the cytosol. 3-hydroxyacyl-CoA dehydratase (3-hydroxybutanoyl-CoA) (No2) (EC 4.2.1.150, 4.2.1.17, 4.2.1.55), encoded by TD01GL000992.

Subsystem: Membrane Lipid Metabolism